MAGs_co_9042 (ParkinsonLab/ChickenGIT_modeling): formaldehyde assimilation II (assimilatory RuMP Cycle)
Organism: an organism or community that the file does not name
29 reactions and 3 genes.

reaction | equation | compartment | EC | gene rule | PMID
ATP:D-fructose-6-phosphate 1-phosphotransferase | ATP + D-fructose-6-phosphate -> ADP + H+ + D-fructose-1,6-bisphosphate | cytosol | 2.7.1.11 | MAGs_co_9042_fna18_9805_8912 | -
D-fructose-1,6-bisphosphate D-glyceraldehyde-3-phosphate-lyase (glycerone-phosphate-forming) | D-fructose-1,6-bisphosphate <-> Glyceraldehyde3-phosphate + Glycerone-phosphate | cytosol | 4.1.2.13, 4.1.2.7 | MAGs_co_9042_fna15_15758_16600 | -
Sedoheptulose 1,7-bisphosphate D-glyceraldehyde-3-phosphate-lyase | Sedoheptulose 1,7-bisphosphate <-> D-Erythrose4-phosphate + Glycerone-phosphate | cytosol | 4.1.2.13, 4.1.2.7 | MAGs_co_9042_fna15_15758_16600 | -
D-Fructose 1-phosphate D-glyceraldehyde-3-phosphate-lyase | D-fructose-1-phosphate <-> D-Glyceraldehyde + Glycerone-phosphate | cytosol | 4.1.2.13, 4.1.2.7 | MAGs_co_9042_fna15_15758_16600 | -
beta-D-fructose-1,6-bisphosphate D-glyceraldehyde-3-phosphate-lyase (glycerone-phosphate-forming) | 1,6-di-O-phosphonato-beta-D-fructofuranose <-> Glyceraldehyde3-phosphate + Glycerone-phosphate | cytosol | 4.1.2.13, 4.1.2.7 | MAGs_co_9042_fna15_15758_16600 | -
D-Fructose 6-phosphate:D-glyceraldehyde-3-phosphate glycolaldehyde transferase | D-fructose-6-phosphate + Glyceraldehyde3-phosphate <-> D-Xylulose5-phosphate + D-Erythrose4-phosphate | cytosol | 2.2.1.1 | MAGs_co_9042_fna6_21333_23165 | -
Sedoheptulose-7-phosphate:D-glyceraldehyde-3-phosphate glycolaldehyde transferase | Glyceraldehyde3-phosphate + Sedoheptulose7-phosphate <-> D-Xylulose5-phosphate + ribose-5-phosphate | cytosol | 2.2.1.1 | MAGs_co_9042_fna6_21333_23165 | -
sedoheptulose-7-phosphate:D-glyceraldehyde-3-phosphate glycolaldehydetransferase | ribose-5-phosphate + Aminofructose 6-phosphate <-> Sedoheptulose7-phosphate + Iminoerythrose 4-phosphate | cytosol | 2.2.1.1 | MAGs_co_9042_fna6_21333_23165 | -
ATP:Sedoheptulose 7-phosphate 1-phosphotransferase | ATP + Sedoheptulose7-phosphate -> ADP + H+ + Sedoheptulose 1,7-bisphosphate | cytosol | 2.7.1.11 | MAGs_co_9042_fna18_9805_8912 | -
CTP:Sedoheptulose 7-phosphate 1-phosphotransferase | CTP + Sedoheptulose7-phosphate -> H+ + CDP + Sedoheptulose 1,7-bisphosphate | cytosol | 2.7.1.11 | MAGs_co_9042_fna18_9805_8912 | -
UTP:Sedoheptulose 7-phosphate 1-phosphotransferase | UTP + Sedoheptulose7-phosphate -> H+ + UDP + Sedoheptulose 1,7-bisphosphate | cytosol | 2.7.1.11 | MAGs_co_9042_fna18_9805_8912 | -
ITP:Sedoheptulose 7-phosphate 1-phosphotransferase | ITP + Sedoheptulose7-phosphate -> H+ + IDP + Sedoheptulose 1,7-bisphosphate | cytosol | 2.7.1.11 | MAGs_co_9042_fna18_9805_8912 | -
D-Sedoheptulose-7-phosphate:thiamin diphosphate glycolaldehydetransferase | Sedoheptulose7-phosphate + TPP <-> ribose-5-phosphate + 2-(1,2-Dihydroxyethyl)-TPP | cytosol | 2.2.1.1 | MAGs_co_9042_fna6_21333_23165 | -
D-xylulose-5-phosphate:thiamin diphosphate glycolaldehydetransferase | D-Xylulose5-phosphate + TPP <-> Glyceraldehyde3-phosphate + 2-(1,2-Dihydroxyethyl)-TPP | cytosol | 2.2.1.1 | MAGs_co_9042_fna6_21333_23165 | -
Sedoheptulose-7-phosphate:D-glyceraldehyde-3-phosphate glycolaldehyde transferase | Glyceraldehyde3-phosphate + Sedoheptulose7-phosphate <-> D-Xylulose5-phosphate + alpha-D-Ribose 5-phosphate | cytosol | 2.2.1.1 | MAGs_co_9042_fna6_21333_23165 | -
beta-D-Fructose 6-phosphate:D-glyceraldehyde-3-phosphate glycolaldehyde transferase | Glyceraldehyde3-phosphate + 6-O-phosphonato-beta-D-fructofuranose <-> D-Xylulose5-phosphate + D-Erythrose4-phosphate | cytosol | 2.2.1.1 | MAGs_co_9042_fna6_21333_23165 | -
sedoheptulose-7-phosphate:D-glyceraldehyde-3-phosphate glycolaldehydetransferase | Aminofructose 6-phosphate + alpha-D-Ribose 5-phosphate <-> Sedoheptulose7-phosphate + Iminoerythrose 4-phosphate | cytosol | 2.2.1.1 | MAGs_co_9042_fna6_21333_23165 | -
D-Sedoheptulose-7-phosphate:thiamin diphosphate glycolaldehydetransferase | Sedoheptulose7-phosphate + TPP <-> 2-(1,2-Dihydroxyethyl)-TPP + alpha-D-Ribose 5-phosphate | cytosol | 2.2.1.1 | MAGs_co_9042_fna6_21333_23165 | -
CTP:D-fructose-6-phosphate 1-phosphotransferase | CTP + D-fructose-6-phosphate -> H+ + CDP + D-fructose-1,6-bisphosphate | cytosol | 2.7.1.11 | MAGs_co_9042_fna18_9805_8912 | -
UTP:D-fructose-6-phosphate 1-phosphotransferase | UTP + D-fructose-6-phosphate -> H+ + UDP + D-fructose-1,6-bisphosphate | cytosol | 2.7.1.11 | MAGs_co_9042_fna18_9805_8912 | -
ITP:D-fructose-6-phosphate 1-phosphotransferase | ITP + D-fructose-6-phosphate -> H+ + IDP + D-fructose-1,6-bisphosphate | cytosol | 2.7.1.11 | MAGs_co_9042_fna18_9805_8912 | -
ATP:D-tagatose-6-phosphate 1-phosphotransferase | ATP + D-Tagatose 6-phosphate -> ADP + H+ + D-Tagatose 1,6-biphosphate | cytosol | 2.7.1.11 | MAGs_co_9042_fna18_9805_8912 | -
CTP:D-Tagatose 6-phosphate 1-phosphotransferase | CTP + D-Tagatose 6-phosphate -> H+ + CDP + D-Tagatose 1,6-biphosphate | cytosol | 2.7.1.11 | MAGs_co_9042_fna18_9805_8912 | -
UTP:D-Tagatose 6-phosphate 1-phosphotransferase | UTP + D-Tagatose 6-phosphate -> H+ + UDP + D-Tagatose 1,6-biphosphate | cytosol | 2.7.1.11 | MAGs_co_9042_fna18_9805_8912 | -
ITP:D-Tagatose 6-phosphate 1-phosphotransferase | ITP + D-Tagatose 6-phosphate -> H+ + IDP + D-Tagatose 1,6-biphosphate | cytosol | 2.7.1.11 | MAGs_co_9042_fna18_9805_8912 | -
CTP:D-fructose-6-phosphate 1-phosphotransferase | CTP + 6-O-phosphonato-beta-D-fructofuranose -> H+ + CDP + 1,6-di-O-phosphonato-beta-D-fructofuranose | cytosol | 2.7.1.11 | MAGs_co_9042_fna18_9805_8912 | -
UTP:D-fructose-6-phosphate 1-phosphotransferase | UTP + 6-O-phosphonato-beta-D-fructofuranose -> H+ + UDP + 1,6-di-O-phosphonato-beta-D-fructofuranose | cytosol | 2.7.1.11 | MAGs_co_9042_fna18_9805_8912 | -
ITP:D-fructose-6-phosphate 1-phosphotransferase | ITP + 6-O-phosphonato-beta-D-fructofuranose -> H+ + IDP + 1,6-di-O-phosphonato-beta-D-fructofuranose | cytosol | 2.7.1.11 | MAGs_co_9042_fna18_9805_8912 | -
ATP:D-fructose-6-phosphate 1-phosphotransferase | ATP + 6-O-phosphonato-beta-D-fructofuranose -> ADP + H+ + 1,6-di-O-phosphonato-beta-D-fructofuranose | cytosol | 2.7.1.11 | MAGs_co_9042_fna18_9805_8912 | -

Genes: MAGs_co_9042_fna18_9805_8912, MAGs_co_9042_fna6_21333_23165, MAGs_co_9042_fna15_15758_16600